Methionine and cysteine metabolism in Corynebacteriumruchotii ATCC 33806
Subsystem of AGORA2 Corynebacteriumruchotii ATCC 33806, a genome-scale metabolic model of Corynebacteriumruchotii ATCC 33806, version 2.01. It holds 17 reactions and 13 genes.
Reactions are grouped by the subsystem they have in other AGORA2 strains.

1. Adenosylhomocysteinase, EC 3.3.1.1
   S-Adenosyl-L-homocysteine + H2O ⇌ Adenosine + L-homocysteine  (cytoplasm)
   Genes: CORMATOL_RS02725

2. O-Acetyl-L-homoserine acetate-lyase, EC 2.5.1.49
   O-Acetyl-L-homoserine + Reduced thioredoxin + thiosulfate(2-) ⇌ Acetate + H+ + L-homocysteine + Sulfite + Oxidized thioredoxin  (cytoplasm)
   Genes: CORMATOL_RS02330

3. cysteine synthase (Thiosulfate), EC 2.5.1.47
   O-Acetyl-L-serine + Reduced thioredoxin + thiosulfate(2-) ⇌ Acetate + L-cysteine + H+ + Sulfite + Oxidized thioredoxin  (cytoplasm)
   Genes: CORMATOL_RS09705

4. Cysteine Desulfhydrase, EC 4.4.1.1
   L-cysteine + H2O → Hydrogen sulfide + Ammonium + Pyruvate  (cytoplasm)
   Genes: CORMATOL_RS06840

5. O-acetylhomoserine (thiol)-lyase, EC 2.5.1.49
   O-Acetyl-L-homoserine + Hydrogen sulfide → Acetate + H+ + L-homocysteine  (cytoplasm)
   Genes: CORMATOL_RS02330

6. 5-MethyltetrahydrofolateL-homocysteine S-methyltransferase, EC 2.1.1.13
   5-Methyltetrahydrofolate + L-homocysteine ⇌ H+ + L-methionine + 5,6,7,8-Tetrahydrofolate  (cytoplasm)
   Genes: CORMATOL_RS05930

7. Methionine Adenosyltransferase, EC 2.5.1.6
   ATP + H2O + L-methionine → S-Adenosyl-L-methionine + phosphate + Diphosphate  (cytoplasm)
   Genes: CORMATOL_RS05545

8. L-methionine-S-oxide reductase, reversible, EC 1.8.4.13, 1.8.4.14
   L-Methionine Sulfoxide + Reduced thioredoxin ⇌ H2O + L-methionine + Oxidized thioredoxin  (cytoplasm)
   Genes: CORMATOL_RS08640

9. cysteine synthase, EC 2.5.1.47
   O-Acetyl-L-serine + Hydrogen sulfide → Acetate + L-cysteine + H+  (cytoplasm)
   Genes: CORMATOL_RS09705

10. O-succinylhomoserine lyase (H2S), irreversible, EC 4.2.99.9
   Hydrogen sulfide + O-Succinyl-L-homoserine → H+ + L-homocysteine + Succinate  (cytoplasm)
   Genes: CORMATOL_RS02330

11. S-adenosylhomocysteine nucleosidase reversible, EC 3.2.2.9
   S-Adenosyl-L-homocysteine + H2O ⇌ Adenine + S-Ribosyl-L-homocysteine  (cytoplasm)
   Genes: CORMATOL_RS10345 and CORMATOL_RS10345

12. Cystathionine G-Lyase, EC 4.4.1.1
   L-cystathionine + H2O → 2-Oxobutanoate + L-cysteine + Ammonium  (cytoplasm)
   Genes: CORMATOL_RS06840

13. cystathionine b-lyase, EC 4.4.1.8
   L-cystathionine + H2O → L-homocysteine + Ammonium + Pyruvate  (cytoplasm)
   Genes: CORMATOL_RS07240

14. homoserine O-trans-acetylase, EC 2.3.1.31
   Acetyl-CoA + L-homoserine ⇌ O-Acetyl-L-homoserine + CoA  (cytoplasm)
   Genes: CORMATOL_RS02305

15. RE3009C
   Phosphoadenosine phosphosulfate + Reduced thioredoxin → 2 H+ + adenosine 3,5-bismonophosphate(4-) + Sulfite + Oxidized thioredoxin  (cytoplasm)
   Genes: CORMATOL_RS10365 and CORMATOL_RS10365

16. Serine acetyltransferase (EC 2.3.1.30)
   Acetyl-CoA + L-serine → O-Acetyl-L-serine + CoA  (cytoplasm)
   Genes: CORMATOL_RS09700

17. L-Serine Ammonia-Lyase Ec:4.3.1.17
   L-serine → Ammonium + Pyruvate  (cytoplasm)
   Genes: CORMATOL_RS05375 and CORMATOL_RS05375